Cardiolipin Biosynthesis CL(18:1(9Z)/22:5(7Z,10Z,13Z,16Z,19Z)/18:1(9Z)/20:4(5Z,8Z,11Z,14Z)) (SMP0293601)

Organism: Mus musculus
Category: Metabolite Pathway / Metabolic

Summary:
Cardiolipin (CL) is an important component of the inner mitochondrial membrane where it constitutes about 20% of the total lipid composition. It is essential for the optimal function of numerous enzymes that are involved in mitochondrial energy metabolism (Wikipedia). Cardiolipin biosynthesis occurs mainly in the mitochondria, but there also exists an alternative synthesis route for CDP-diacylglycerol that takes place in the endoplasmic reticulum. This second route may supplement this pathway. All membrane-localized enzymes are coloured dark green in the image. First, dihydroxyacetone phosphate (or glycerone phosphate) from glycolysis is used by the cytosolic enzyme glycerol-3-phosphate dehydrogenase [NAD(+)] to synthesize sn-glycerol 3-phosphate. Second, the mitochondrial outer membrane enzyme glycerol-3-phosphate acyltransferase esterifies an acyl-group to the sn-1 position of sn-glycerol 3-phosphate to form 1-acyl-sn-glycerol 3-phosphate (lysophosphatidic acid or LPA). Third, the enzyme 1-acyl-sn-glycerol-3-phosphate acyltransferase converts LPA into phosphatidic acid (PA or 1,2-diacyl-sn-glycerol 3-phosphate) by esterifying an acyl-group to the sn-2 position of the glycerol backbone. PA is then transferred to the inner mitochondrial membrane to continue cardiolipin synthesis. Fourth, magnesium-dependent phosphatidate cytidylyltransferase catalyzes the conversion of PA into CDP-diacylglycerol. Fifth, CDP-diacylglycerol--glycerol-3-phosphate 3-phosphatidyltransferase synthesizes phosphatidylglycerophosphate (PGP). Sixth, phosphatidylglycerophosphatase and protein-tyrosine phosphatase dephosphorylates PGP to form phosphatidylglycerol (PG). Last, cardiolipin synthase catalyzes the synthesis of cardiolipin by transferring a phosphatidyl group from a second CDP-diacylglycerol to PG. It requires a divalent metal cation cofactor.

Proteins:
Glycerol-3-phosphate dehydrogenase [NAD(+)], cytoplasmic (Gpd1, P13707); Glycerol-3-phosphate dehydrogenase [NAD(+)], cytoplasmic (Gpd1, Q5DTS5); 1-Acyl-sn-glycerol-3-phosphate acyltransferase epsilon (Agpat5, Q9D1E8); 1-acyl-sn-glycerol-3-phosphate acyltransferase epsilon (Agpat5, Q8CGN6); Phosphatidate cytidylyltransferase 2 (Cds2, Q99L43); Phosphatidate cytidylyltransferase 2 (Cds2, Q6NSU1); CDP-diacylglycerol--glycerol-3-phosphate 3-phosphatidyltransferase, mitochondrial (Pgs1, Q8BHF7); CDP-diacylglycerol--glycerol-3-phosphate 3-phosphatidyltransferase, mitochondrial (Pgs1, Q8R4R7); Phosphatidylglycerophosphatase and protein-tyrosine phosphatase 1 (Ptpmt1, Q66GT5); Phosphatidylglycerophosphatase and protein-tyrosine phosphatase 1 (Ptpmt1, Q9D622); Glycerol-3-phosphate acyltransferase; Cardiolipin synthase

Genes in the diagram:
Gpam, Crls1

Metabolites:
CDP-DG(18:1(9Z)/20:4(5Z,8Z,11Z,14Z)); CDP-DG(18:1(9Z)/22:5(7Z,10Z,13Z,16Z,19Z)); Clupanodonoyl-CoA; Coenzyme A; Cytidine monophosphate; Cytidine triphosphate; Dihydroxyacetone phosphate; Glycerol 3-phosphate; Hydrogen Ion; LysoPA(18:1(9Z)/0:0); NAD; NADH; Oleoyl-CoA; PA(18:1(9Z)/22:5(7Z,10Z,13Z,16Z,19Z)); PG(16:0/16:0); PGP(18:1(9Z)/22:5(7Z,10Z,13Z,16Z,19Z)); Phosphate; Pyrophosphate; Water

Reactions among these elements:
1. Dihydroxyacetone phosphate + NADH => Glycerol 3-phosphate + NAD; enzyme: Glycerol-3-phosphate dehydrogenase [NAD(+)], cytoplasmic (Gpd1)
2. Oleoyl-CoA + Glycerol 3-phosphate => Coenzyme A + LysoPA(18:1(9Z)/0:0); enzyme: Glycerol-3-phosphate acyltransferase (Gpam), glycerol-3-phosphate acyltransferase
3. LysoPA(18:1(9Z)/0:0) + Clupanodonoyl-CoA => PA(18:1(9Z)/22:5(7Z,10Z,13Z,16Z,19Z)) + Coenzyme A; enzyme: 1-Acyl-sn-glycerol-3-phosphate acyltransferase epsilon (Agpat5)
4. Cytidine triphosphate + PA(18:1(9Z)/22:5(7Z,10Z,13Z,16Z,19Z)) => Pyrophosphate + CDP-DG(18:1(9Z)/22:5(7Z,10Z,13Z,16Z,19Z)); enzyme: Phosphatidate cytidylyltransferase 2 (Cds2)
5. CDP-DG(18:1(9Z)/22:5(7Z,10Z,13Z,16Z,19Z)) + Glycerol 3-phosphate => PGP(18:1(9Z)/22:5(7Z,10Z,13Z,16Z,19Z)) + Cytidine monophosphate; enzyme: CDP-diacylglycerol--glycerol-3-phosphate 3-phosphatidyltransferase, mitochondrial (Pgs1)

References:
PMID 3027100, PMID 3755721, PMID 3015943, PMID 1721057, PMID 16682971, PMID 16141072